D-sorbitol biosynthesis I in Roseicyclus elongatus
Subsystem of Roseibacterium-elongatum (paromita98/RECONSTRUCTION-OF-GENOME-SCALE-METABOLIC-MODEL), a genome-scale metabolic model of Roseicyclus elongatus. It holds 4 reactions and 1 gene.

reaction | equation | compartment | EC | gene rule | PMID
D-glucose-6-phosphate aldose-ketose-isomerase | D-glucose-6-phosphate <=> D-fructose-6-phosphate | cytosol | 5.3.1.9 | NZ_CP004372_1_2918355_2916823 | -
beta-D-Glucose 6-phosphate ketol-isomerase | beta-D-Glucose 6-phosphate <=> D-fructose-6-phosphate | cytosol | 5.3.1.9 | NZ_CP004372_1_2918355_2916823 | -
alpha-D-Glucose 6-phosphate ketol-isomerase | D-glucose-6-phosphate <=> beta-D-Glucose 6-phosphate | cytosol | 5.3.1.9 | NZ_CP004372_1_2918355_2916823 | -
alpha-D-Glucose 6-phosphate ketol-isomerase | 6-O-phosphonato-alpha-D-glucopyranose <=> 6-O-phosphonato-beta-D-fructofuranose | cytosol | 5.3.1.9 | NZ_CP004372_1_2918355_2916823 | -